AAA027L06 (celawson87/reverseEcology): Arginine and proline metabolism
Organism: an organism or community that the file does not name
15 reactions and 14 genes.
The model file names no subsystems; reactions are grouped by the subsystem or pathway that their identifiers have in BiGG, VMH, KEGG or MetaCyc, so a group may be only a fragment of its pathway.

- NAD + L-Proline <-> NADH + H+ + 1-Pyrroline-5-carboxylate in the cytosol. L-Proline:NAD+ 5-oxidoreductase (EC 1.5.1.2), encoded by AAA027L06_CDS_165.
- FAD + L-Proline <-> FADH2 + 1-Pyrroline-5-carboxylate in the cytosol. Proline dehydrogenase (EC 1.5.99.8), encoded by AAA027L06_CDS_1119.
- NADP + L-Proline <-> NADPH + H+ + 1-Pyrroline-5-carboxylate in the cytosol. L-Proline:NADP+ 5-oxidoreductase (EC 1.5.1.2), encoded by AAA027L06_CDS_165.
- H2O + NADP + 4-Aminobutanal -> NADPH + 2 H+ + GABA in the cytosol. 4-Aminobutyraldehyde:NAD+ oxidoreductase (EC 1.2.1.3), encoded by AAA027L06_CDS_4 or AAA027L06_CDS_888 or AAA027L06_CDS_3.
- trans-4-Hydroxy-L-proline <-> cis-4-Hydroxy-D-proline in the cytosol. trans-4-Hydroxy-L-proline 2-epimerase (EC 5.1.1.8), encoded by AAA027L06_CDS_844.
- H2O + NAD + 4-Aminobutanal -> NADH + 2 H+ + GABA in the cytosol. 4-aminobutanal:NAD+ 1-oxidoreductase (EC 1.2.1.-, 1.2.1.19, 1.2.1.3), encoded by AAA027L06_CDS_361 or (AAA027L06_CDS_4 or AAA027L06_CDS_888 or AAA027L06_CDS_3).
- Ornithine + Carbamoylphosphate -> Phosphate + 2 H+ + Citrulline in the cytosol. Carbamoyl-phosphate:L-ornithine carbamoyltransferase (EC 2.1.3.3), encoded by AAA027L06_CDS_939.
- FAD + trans-4-Hydroxy-L-proline <-> FADH2 + 3-Hydroxy-L-1-pyrroline-5-carboxylate in the cytosol. trans-4-Hydroxy-L-proline:NAD+ oxidoreductase (EC 1.5.-.-), encoded by AAA027L06_CDS_1119.
- H2O + Agmatine -> Urea + Putrescine in the cytosol. Agmatine amidinohydrolase (EC 3.5.3.11), encoded by AAA027L06_CDS_355.
- H2O + NAD + L-Glutamate5-semialdehyde -> NADH + L-Glutamate + 2 H+ in the cytosol. L-Glutamate 5-semialdehyde:NAD+ oxidoreductase (EC 1.2.1.88, 1.5.1.12), encoded by AAA027L06_CDS_1119.
- ATP + L-Glutamate + H+ <-> ADP + L-Glutamyl 5-phosphate in the cytosol. ATP:L-glutamate 5-phosphotransferase (EC 2.7.2.11), encoded by AAA027L06_CDS_202.
- NADPH + L-Glutamyl 5-phosphate -> NADP + Phosphate + L-Glutamate5-semialdehyde in the cytosol. L-Glutamate-5-semialdehyde:NADP+ 5-oxidoreductase (phosphorylationg) (EC 1.2.1.41), encoded by AAA027L06_CDS_385.
- Acetyl-CoA + L-Glutamate -> CoA + H+ + N-Acetyl-L-glutamate in the cytosol. Acetyl-CoA:L-glutamate N-acetyltransferase (EC 2.3.1.1), encoded by AAA027L06_CDS_160.
- ATP + H+ + N-Acetyl-L-glutamate <-> ADP + n-acetylglutamyl-phosphate in the cytosol. ATP:N-acetyl-L-glutamate 5-phosphotransferase (EC 2.7.2.8), encoded by AAA027L06_CDS_292.
- NADPH + n-acetylglutamyl-phosphate -> NADP + Phosphate + 2-Acetamido-5-oxopentanoate in the cytosol. N-Acetyl-L-glutamate-5-semialdehyde:NADP+ 5-oxidoreductase (EC 1.2.1.38), encoded by AAA027L06_CDS_293.